One subsystem of soybeangeorge (diCenzo-Lab/011_2023_Soybean_FBA), a genome-scale metabolic model of an organism or community that the file does not name: 6 reactions and 9 genes.
The model file names no subsystems; reactions are grouped by the subsystem or pathway that their identifiers have in BiGG, VMH, KEGG or MetaCyc, so a group may be only a fragment of its pathway.

1. RXN-11537
   H+ + NADPH + oxygen + teasterone => NADP+ + H2O + 7-oxateasterone  (cytosol)
   Genes: GN7V-59427 or GN7V-49162 or GN7V-43117 or GN7V-42250

2. R08842
   7-oxateasterone => 7-oxatyphasterol  (cytosol)

3. 6-Deoxotyphasterol:brassinosteroid C6-oxidase
   oxygen + 6-deoxotyphasterol => H2O + typhasterol  (cytosol)
   Genes: GN7V-42250 or GN7V-43117 or GN7V-49162 or GN7V-59427

4. RXN-11538
   H+ + NADPH + oxygen + typhasterol => NADP+ + H2O + 7-oxatyphasterol  (cytosol)
   Genes: GN7V-59427 or GN7V-49162 or GN7V-43117 or GN7V-42250

5. 6-Oxocampestanol,NADPH:brassinosteroid C22alpha-hydroxylase
   H+ + NADPH + oxygen + 6-oxocampestanol => NADP+ + H2O + cathasterone  (cytosol)
   Genes: GN7V-44370 or GN7V-53160 or GN7V-61889 or GN7V-61720 or GN7V-60982

6. RXN-720
   H+ + NADPH + oxygen + castasterone => NADP+ + H2O + brassinolide  (cytosol)
   Genes: GN7V-42250 or GN7V-43117 or GN7V-49162 or GN7V-59427

Genes: GN7V-59427, GN7V-49162, GN7V-43117, GN7V-42250, GN7V-44370, GN7V-53160, GN7V-61889, GN7V-61720, GN7V-60982

Subsystem: superpathway of C28 brassinosteroid biosynthesis